Zeatin biosynthesis in Xylella fastidiosa (strain GB514)
Subsystem of Path2Models BMID000000142089, a genome-scale metabolic model of Xylella fastidiosa (strain GB514). It holds 1 reaction and 1 gene.
The model assigns no subsystems; reactions are grouped by the KEGG pathway of their KEGG reaction, so a group may be only a fragment of its pathway. Arrows are two-way because the pipeline did not curate directions.

- Dimethylallyl diphosphate + polynucleotide <=> diphosphate(3-) + tRNA containing 6-isopentenyladenosine in the intracellular. delta2-isopentenyl-diphosphate:tRNA isopentenyltransferase (EC 2.5.1.75, 2.5.1.8), encoded by XFLM_05595. KEGG R01122.